One subsystem of m9-EX_glc_e7.44-imipenem_60minContext_Model (extrevaro/e-merlin), a genome-scale metabolic model of Pseudomonas putida KT2440: 5 reactions and 2 genes.
The model file names no subsystems; reactions are grouped by the subsystem or pathway that their identifiers have in BiGG, VMH, KEGG or MetaCyc, so a group may be only a fragment of its pathway.

- Beta Alaninamide + H2O → Beta-Alanine + Ammonium in the cytosol. Beta Alaninamide amidohydrolase, encoded by PP_3844 or PP_3846.
- Beta alanylL alanine + H2O → D-Alanine + L-Alanine in the cytosol. Beta alanine L alanine dipeptidase, encoded by PP_3844.
- Beta alanyl beta alanine + H2O → 2 D-Alanine in the cytosol. Beta alanine beta alanine dipeptidase, encoded by PP_3844.
- Beta alanylL glycine + H2O → D-Alanine + Glycine in the cytosol. Beta alanine L glycine dipeptidase, encoded by PP_3844.
- Beta alanylL leucine + H2O → D-Alanine + L-Leucine in the cytosol. Beta alanine L leucine dipeptidase, encoded by PP_3844.

Subsystem: Alternate Carbon and Nitrogen source, Dipeptide Metabolism